adenosine nucleotides degradation I in an organism or community that the file does not name
Subsystem of filtered-Reactions.tbl (DriesClose/Validation-PaRMMoSaHN), a genome-scale metabolic model of an organism or community that the file does not name. It holds 29 reactions and 4 genes.

- H2O + AMP => Phosphate + Adenosine in the cytosol. Adenosine 5'-monophosphate phosphohydrolase (EC 3.1.3.5), encoded by MAHDIM_06510 or MAHDIM_08245.
- H2O + Adenosine => Adenine + D-Ribose in the cytosol. Adenosine ribohydrolase (EC 3.2.2.1), encoded by MAHDIM_07145.
- H2O + Xanthosine <=> D-Ribose + XAN in the cytosol. Xanthosine ribohydrolase (EC 3.2.2.1), encoded by MAHDIM_07145.
- H2O + Nebularine <=> D-Ribose + Purine in the cytosol. N-D-ribosylpurine ribohydrolase (EC 3.2.2.1), encoded by MAHDIM_07145.
- H2O + Nebularine <=> Purine + beta-D-Ribofuranose in the cytosol. N-D-ribosylpurine ribohydrolase (EC 3.2.2.1), encoded by MAHDIM_07145.
- H2O + Adenosine <=> Adenine + beta-D-Ribofuranose in the cytosol. Adenosine ribohydrolase (EC 3.2.2.1), encoded by MAHDIM_07145.
- H2O + Guanosine <=> Guanine + beta-D-Ribofuranose in the cytosol. Guanosine ribohydrolase (EC 3.2.2.1), encoded by MAHDIM_07145.
- H2O + Inosine <=> HYXN + beta-D-Ribofuranose in the cytosol. Inosine ribohydrolase (EC 3.2.2.1), encoded by MAHDIM_07145.
- H2O + Xanthosine <=> XAN + beta-D-Ribofuranose in the cytosol. Xanthosine ribohydrolase (EC 3.2.2.1), encoded by MAHDIM_07145.
- H2O + CMP => Phosphate + Cytidine in the cytosol. Cytidine-5'-monophosphate phosphohydrolase (EC 3.1.3.5), encoded by MAHDIM_06510 or MAHDIM_08245.
- H2O + UMP => Phosphate + Uridine in the cytosol. Uridine 5'-monophosphate phosphohydrolase (EC 3.1.3.5), encoded by MAHDIM_06510 or MAHDIM_08245.
- H2O + IMP => Phosphate + Inosine in the cytosol. Inosine 5'-monophosphate phosphohydrolase (EC 3.1.3.5), encoded by MAHDIM_06510 or MAHDIM_08245.
- H2O + Inosine => D-Ribose + HYXN in the cytosol. Inosine ribohydrolase (EC 3.2.2.1), encoded by MAHDIM_07145.
- H2O + NAD + IMP <=> H+ + NADH + XMP in the cytosol. IMP:NAD+ oxidoreductase (EC 1.1.1.205, 1.2.1.14), encoded by MAHDIM_01735.
- H2O + XMP => Phosphate + Xanthosine in the cytosol. Xanthosine 5'-phosphate phosphohydrolase (EC 3.1.3.5), encoded by MAHDIM_06510 or MAHDIM_08245.
- H2O + GMP => Phosphate + Guanosine in the cytosol. Guanosine 5'-monophosphate phosphohydrolase (EC 3.1.3.5), encoded by MAHDIM_06510 or MAHDIM_08245.
- H2O + Guanosine => D-Ribose + Guanine in the cytosol. Guanosine ribohydrolase (EC 3.2.2.1), encoded by MAHDIM_07145.
- H2O + dTMP => Phosphate + Thymidine in the cytosol. Thymidylate 5'-phosphohydrolase (EC 3.1.3.5), encoded by MAHDIM_06510 or MAHDIM_08245.
- H2O + dCMP => Phosphate + Deoxycytidine in the cytosol. 2'-Deoxycytidine 5'-monophosphate phosphohydrolase (EC 3.1.3.5), encoded by MAHDIM_06510 or MAHDIM_08245.
- H2O + dGMP => Phosphate + Deoxyguanosine in the cytosol. 2'-Deoxyguanosine 5'-monophosphate phosphohydrolase (EC 3.1.3.5), encoded by MAHDIM_06510 or MAHDIM_08245.
- H2O + dAMP => Phosphate + Deoxyadenosine in the cytosol. 2'-Deoxyadenosine 5'-monophosphate phosphohydrolase (EC 3.1.3.5), encoded by MAHDIM_06510 or MAHDIM_08245.
- H2O + dUMP => Phosphate + Deoxyuridine in the cytosol. 2'-Deoxyuridine 5'-monophosphate phosphohydrolase (EC 3.1.3.5), encoded by MAHDIM_06510 or MAHDIM_08245.
- H2O + Nicotinamide ribonucleotide => Phosphate + N-Ribosylnicotinamide in the cytosol. Nicotinamide ribonucleotide phosphohydrolase (EC 3.1.3.5), encoded by MAHDIM_06510 or MAHDIM_08245.
- H2O + N-Ribosylnicotinamide => H+ + D-Ribose + Nicotinamide in the cytosol. N-Ribosylnicotinamide ribohydrolase (EC 3.2.2.1), encoded by MAHDIM_07145.
- H2O + N-Ribosylnicotinamide => H+ + Nicotinamide + beta-D-Ribofuranose in the cytosol. N-ribosylnicotinamide ribohydrolase (EC 3.2.2.1), encoded by MAHDIM_07145.
- H2O + Nicotinate ribonucleotide => Phosphate + Nicotinate D-ribonucleoside in the cytosol. Nicotinate D-ribonucleotide phosphohydrolase (EC 3.1.3.5), encoded by MAHDIM_06510 or MAHDIM_08245.
- H2O + 5'-Ribonucleotide => Phosphate + H+ + Ribonucleoside in the cytosol. 5'-ribonucleotide phosphohydrolase (EC 3.1.3.5), encoded by MAHDIM_06510 or MAHDIM_08245.
- H2O + dIMP => Phosphate + Deoxyinosine in the cytosol. 5'-nucleotidase (dIMP) (EC 3.1.3.5), encoded by MAHDIM_06510 or MAHDIM_08245.
- H2O + NAD + 6-Thioinosine 5'-monophosphate <=> H+ + NADH + 6-Thioxanthine 5'-monophosphate in the cytosol. 6-thioinosine 5'-monophosphate:NAD+ oxidoreductase (EC 1.1.1.205, 1.2.1.14), encoded by MAHDIM_01735.